Organism: Escherichia coli S88
Category: Metabolite Pathway / Metabolic
Propagated by homology from SMP0001898

Summary
Cobinamide is incorporated from the extracellular space through a transport system into the cytosol. Once inside the cytosol, cobinamide interacts with ATP through a cobinamide adenosyl transferase resulting in the release of a triphosphate and an adenosylcobinamide. The latter compound is then phosphorylated through an ATP-dependent cobinamide kinase resulting in the release of ADP, a hydrogen ion and adenosyl-cobinamide phosphate. This last compound then interacts with GTP and a hydrogen ion through a cobinamide-P guanylyltransferase resulting in the release of a pyrophosphate and an adenosylcobinamide-GDP. A dimethylbenzimidazole interacts with a nicotinate D-ribonucleotide through a nicotinate-nucleotide dimethylbenzumidazole phosphoribosyltransferase resulting in the release of a nicotinate, a hydrogen ion and an alpha-ribazole 5' phosphate. The adenosylcobinamide-GDP and the alpha-ribazole 5' phosphate interact together through a cobalamin 5' phosphate synthase resulting in the release of a hydrogen ion, a GMP and Adenosylcobalamin 5'-phosphate. The latter compound then interacts with a water molecule through an adenosylcbalamin 5' phosphate phosphatase resulting in the release of a phosphate and a coenzyme B12. Likewise a cobalamin molecule can interact with ATP through a cobalamin adenosyltransferase resulting in the release of a triphosphate and a coenzyme B12

References
PMID 7592411, PMID 9097040, PMID 9278503, PMID 8905232, PMID 16738553, PMID 2644187, PMID 9097039, PMID 3528129, PMID 18245285

Pathway: Adenosylcobalamin Salvage from Cobinamide (SMP0464872)